AGORA2 Bacillus atrophaeus 1013 2: Glycolysis/gluconeogenesis
Organism: Bacillus atrophaeus 1013 2
34 reactions and 65 genes.

1. 6-phospho-beta-glucosidase, EC 3.2.1.86
   H2O + Salicin 6-phosphate -> 2-(Hydroxymethyl)phenol + D-Glucose 6-phosphate  (cytosol)
   Genes: licH [WP_003326353.1] or WP_003325267.1 or BATR132_RS07475 or BATR132_RS13590 or WP_003326257.1 or BATR132_RS05175

2. alpha-D-Glucose 6-phosphate ketol-isomerase, EC 5.3.1.9
   D-Glucose 6-phosphate <-> beta-D-glucose 6-phosphate  (cytosol)
   Genes: BATR132_RS14365 or AAHT65_RS01490 [WP_003327190.1]

3. beta-D-Glucose 6-phosphate ketol-isomerase, EC 5.3.1.9
   beta-D-glucose 6-phosphate <-> D-Fructose 6-phosphate  (cytosol)
   Genes: BATR132_RS14365 or AAHT65_RS01490 [WP_003327190.1]

4. Phosphofructokinase, EC 2.7.1.11
   ATP + D-Fructose 6-phosphate -> ADP + D-Fructose 1,6-bisphosphate + H+  (cytosol)
   Genes: 723889.3.3298_22.peg

5. Fructose-Bisphosphate Aldolase, EC 4.1.2.13
   D-Fructose 1,6-bisphosphate <-> Dihydroxyacetone phosphate + Glyceraldehyde 3-phosphate  (cytosol)
   Genes: 723889.3.1236_5.peg

6. Triose-Phosphate Isomerase, EC 5.3.1.1
   Dihydroxyacetone phosphate <-> Glyceraldehyde 3-phosphate  (cytosol)
   Genes: 723889.3.3324_45.peg

7. Glyceraldehyde-3-Phosphate Dehydrogenase, EC 1.2.1.12, 1.2.1.59
   Glyceraldehyde 3-phosphate + NAD+ + phosphate <-> 3-Phospho-D-glyceroyl phosphate + H+ + NADH  (cytosol)
   Genes: 723889.3.3327_11.peg

8. Acylphosphatase, EC 3.6.1.7
   3-Phospho-D-glyceroyl phosphate + H2O -> 3-Phospho-D-glycerate + H+ + phosphate  (cytosol)
   Genes: BATR132_RS18285

9. Phosphoglycerate Kinase, EC 2.7.2.3
   3-Phospho-D-glycerate + ATP <-> 3-Phospho-D-glyceroyl phosphate + ADP  (cytosol)
   Genes: 723889.3.3325_30.peg

10. D-Glyceraldehyde-3-phosphate:NADP+ oxidoreductase(phosphorylating), EC 1.2.1.13, 1.2.1.59
   Glyceraldehyde 3-phosphate + NADP+ + phosphate <-> 3-Phospho-D-glyceroyl phosphate + H+ + NADPH  (cytosol)
   Genes: 723889.3.1524_12.peg or 723889.3.1867_15.peg or 723889.3.3094_12.peg

11. Phosphoglycerate Mutase, EC 5.4.2.1, 5.4.2.11, 5.4.2.12
   D-Glycerate 2-phosphate <-> 3-Phospho-D-glycerate  (cytosol)
   Genes: 723889.3.3323_34.peg

12. Fructose-Bisphosphatase, EC 3.1.3.11
   D-Fructose 1,6-bisphosphate + H2O -> D-Fructose 6-phosphate + phosphate  (cytosol)
   Genes: 723889.3.1239_10.peg or 723889.3.1488_9.peg

13. Glucose-6-Phosphate Isomerase, EC 5.3.1.9
   D-Glucose 6-phosphate <-> D-Fructose 6-phosphate  (cytosol)
   Genes: 723889.3.3059_27.peg

14. Phosphoglucomutase, EC 5.4.2.2, 5.4.2.5, 5.4.2.8
   D-Glucose 1-phosphate <-> D-Glucose 6-phosphate  (cytosol)
   Genes: BATR132_RS04590 or WP_003327830.1

15. Salicin 6 phosphate glucohydrolase, EC 3.2.1.86
   H2O + Salicin 6-phosphate -> 2-(Hydroxymethyl)phenol + beta-D-glucose 6-phosphate  (cytosol)
   Genes: (licH [WP_003326353.1] or BATR132_RS07475 or WP_003325267.1 or BATR132_RS13590 or BATR132_RS05175 or WP_003326257.1) or (BATR132_RS13590 or WP_003326257.1 or BATR132_RS05175 or licH [WP_003326353.1] or WP_003325267.1 or BATR132_RS07475)

16. Arbutin 6-phosphate glucohydrolase, EC 3.2.1.86
   Arbutin 6-phosphate + H2O -> D-Glucose 6-phosphate + Hydroquinone  (cytosol)
   Genes: BATR132_RS07475 or WP_003325267.1 or licH [WP_003326353.1] or BATR132_RS05175 or WP_003326257.1 or BATR132_RS13590

17. Arbutin 6-phosphate glucohydrolase, EC 3.2.1.86
   Arbutin 6-phosphate + H2O -> beta-D-glucose 6-phosphate + Hydroquinone  (cytosol)
   Genes: (BATR132_RS05175 or WP_003326257.1 or BATR132_RS13590 or WP_003325267.1 or BATR132_RS07475 or licH [WP_003326353.1]) or (WP_003325267.1 or BATR132_RS07475 or licH [WP_003326353.1] or WP_003326257.1 or BATR132_RS05175 or BATR132_RS13590)

18. alcohol dehydrogenase (ethanol), EC 1.1.1.1, 1.1.1.71
   Ethanol + NAD+ <-> Acetaldehyde + H+ + NADH  (cytosol)
   Genes: (WP_003327856.1 or WP_003327930.1 or WP_003326009.1 or WP_003327219.1 or BATR132_RS19930) or (WP_003327856.1 or WP_003327930.1 or WP_003326009.1 or WP_003327219.1 or BATR132_RS19930)

19. Aldehyde Dehydrogenase (Acetaldehyde, NAD), EC 1.2.1.3, 1.2.1.5
   Acetaldehyde + H2O + NAD+ -> Acetate + 2 H+ + NADH  (cytosol)
   Genes: WP_003326441.1 or BATR132_RS08245 or WP_003327962.1 or WP_003328354.1 or BATR132_RS19180 or WP_003326192.1 or BATR132_RS05515 or BATR132_RS07200

20. Acetyl Coenzyme A Synthetase, EC 6.2.1.1
   Acetate + ATP + CoA -> Acetyl-CoA + AMP + Diphosphate  (cytosol)
   Genes: BATR132_RS15220

21. pyruvate dehydrogenase (dihydrolipoamide) reversible, EC 2.3.1.12
   S-Acetyldihydrolipoamide + CoA <-> Acetyl-CoA + dihydrolipoamide  (cytosol)
   Genes: BATR132_RS11905 or BATR132_RS18085

22. pyruvate dehydrogenase (dihydrolipoamide dehydrogenase), EC 1.8.1.4
   dihydrolipoamide + NAD+ -> H+ + lipoamide + NADH  (cytosol)
   Genes: BATR132_RS01195 or BATR132_RS11910 or BATR132_RS18080

23. aldehyde dehydrogenase D glyceraldehyde NAD
   D-Glyceraldehyde + H2O + NAD+ -> D-glycerate + 2 H+ + NADH  (cytosol)
   Genes: BATR132_RS19180 or WP_003328354.1 or BATR132_RS05515 or WP_003326192.1 or BATR132_RS07200 or WP_003326441.1 or BATR132_RS08245 or WP_003327962.1

24. 6-phospho-beta-glucosidase, EC 3.2.1.86
   6-Phospho-beta-D-glucosyl-(1,4)-D-glucose + H2O -> D-Glucose 6-phosphate + D-glucose  (cytosol)
   Genes: (licH [WP_003326353.1] or WP_003325267.1 or BATR132_RS07475 or BATR132_RS13590 or BATR132_RS05175 or WP_003326257.1) or (BATR132_RS05175 or WP_003326257.1 or BATR132_RS13590 or BATR132_RS07475 or WP_003325267.1 or licH [WP_003326353.1])

25. Hexokinase (D-Glucose:ATP), EC 2.7.1.1, 2.7.1.2
   ATP + D-glucose -> ADP + D-Glucose 6-phosphate + H+  (cytosol)
   Genes: WP_003325412.1 or BATR132_RS00790

26. Enolase, EC 4.2.1.11
   D-Glycerate 2-phosphate <-> H2O + Phosphoenolpyruvate  (cytosol)
   Genes: 723889.3.3322_3.peg

27. Pyruvate Kinase, EC 2.7.1.40
   ADP + H+ + Phosphoenolpyruvate -> ATP + Pyruvate  (cytosol)
   Genes: 723889.3.3299_36.peg

28. L-Lactate Dehydrogenase, EC 1.1.1.27
   L-lactate + NAD+ <-> H+ + NADH + Pyruvate  (cytosol)
   Genes: (WP_003328025.1 or BATR132_RS10690) or (BATR132_RS10690 or WP_003328025.1)

29. fructose-1-phosphate kinase, EC 2.7.1.56
   ATP + D-Fructose 1-phosphate -> ADP + D-Fructose 1,6-bisphosphate + H+  (cytosol)
   Genes: (unknown gene and (WP_003327237.1 or BATR132_RS11800)) or (BATR132_RS05380 or WP_003326406.1)

30. fructose-1-phosphatase
   D-Fructose 1-phosphate + H2O -> D-Fructose + phosphate  (cytosol)
   Genes: WP_003327640.1

31. glucose-1-phosphate adenylyltransferase, EC 2.7.7.27
   ATP + D-Glucose 1-phosphate + H+ -> ADP alpha-D-glucoside(2-) + Diphosphate  (cytosol)
   Genes: (WP_003324903.1 or BATR132_RS14620 or WP_003324902.1) and BATR132_RS14625

32. ATPD-glucose 6-phosphotransferase, EC 2.7.1.1
   ATP + beta D-glucose -> ADP + beta-D-glucose 6-phosphate + H+  (cytosol)
   Genes: BATR132_RS00790 or WP_003325412.1

33. 3-Phospho-D-erythronate hydro-lyase
   3-Phospho-D-erythronate <-> H2O + Phosphoenol-4-deoxy-3-tetrulosonate  (cytosol)
   Genes: WP_003324919.1 or BATR132_RS14700

34. Phosphofructokinase, EC 2.7.1.11
   ATP + D-Tagatose 6-phosphate -> ADP + H+ + D-Tagatose 1,6-biphosphate  (cytosol)
   Genes: ((BATR132_RS11800 or WP_003327237.1) and unknown gene) or BATR132_RS15470 or (BATR132_RS01805 or BATR132_RS06475 or BATR132_RS06480 or WP_003328098.1) or ispE [WP_003328587.1] or (WP_003326406.1 or BATR132_RS05380)